Cardiolipin Biosynthesis CL(11:0/15:0/a-15:0/a-21:0) (PW260669)

Organism: Mus musculus
Category: Metabolic
Propagated by homology from PW186169

Description
Cardiolipin (CL) is an important component of the inner mitochondrial membrane where it constitutes about 20% of the total lipid composition. It is essential for the optimal function of numerous enzymes that are involved in mitochondrial energy metabolism (Wikipedia). Cardiolipin biosynthesis occurs mainly in the mitochondria, but there also exists an alternative synthesis route for CDP-diacylglycerol that takes place in the endoplasmic reticulum. This second route may supplement this pathway. All membrane-localized enzymes are coloured dark green in the image. First, dihydroxyacetone phosphate (or glycerone phosphate) from glycolysis is used by the cytosolic enzyme glycerol-3-phosphate dehydrogenase [NAD(+)] to synthesize sn-glycerol 3-phosphate. Second, the mitochondrial outer membrane enzyme glycerol-3-phosphate acyltransferase esterifies an acyl-group to the sn-1 position of sn-glycerol 3-phosphate to form 1-acyl-sn-glycerol 3-phosphate (lysophosphatidic acid or LPA). Third, the enzyme 1-acyl-sn-glycerol-3-phosphate acyltransferase converts LPA into phosphatidic acid (PA or 1,2-diacyl-sn-glycerol 3-phosphate) by esterifying an acyl-group to the sn-2 position of the glycerol backbone. PA is then transferred to the inner mitochondrial membrane to continue cardiolipin synthesis. Fourth, magnesium-dependent phosphatidate cytidylyltransferase catalyzes the conversion of PA into CDP-diacylglycerol. Fifth, CDP-diacylglycerol--glycerol-3-phosphate 3-phosphatidyltransferase synthesizes phosphatidylglycerophosphate (PGP). Sixth, phosphatidylglycerophosphatase and protein-tyrosine phosphatase dephosphorylates PGP to form phosphatidylglycerol (PG). Last, cardiolipin synthase catalyzes the synthesis of cardiolipin by transferring a phosphatidyl group from a second CDP-diacylglycerol to PG. It requires a divalent metal cation cofactor.

Proteins
Glycerol-3-phosphate dehydrogenase [NAD(+)], cytoplasmic (Gpd1, P13707); Glycerol-3-phosphate dehydrogenase [NAD(+)], cytoplasmic (Gpd1, Q5DTS5); 1-Acyl-sn-glycerol-3-phosphate acyltransferase epsilon (Agpat5, Q9D1E8); 1-acyl-sn-glycerol-3-phosphate acyltransferase epsilon (Agpat5, Q8CGN6); Phosphatidate cytidylyltransferase 2 (Cds2, Q99L43); Phosphatidate cytidylyltransferase 2 (Cds2, Q6NSU1); CDP-diacylglycerol--glycerol-3-phosphate 3-phosphatidyltransferase, mitochondrial (Pgs1, Q8BHF7); CDP-diacylglycerol--glycerol-3-phosphate 3-phosphatidyltransferase, mitochondrial (Pgs1, Q8R4R7); Phosphatidylglycerophosphatase and protein-tyrosine phosphatase 1 (Ptpmt1, Q66GT5); Phosphatidylglycerophosphatase and protein-tyrosine phosphatase 1 (Ptpmt1, Q9D622); Glycerol-3-phosphate acyltransferase; Cardiolipin synthase

Genes in the diagram
Gpam, Crls1

Metabolites
CDP-DG(a-15:0/a-21:0); Coenzyme A; Cytidine monophosphate; Cytidine triphosphate; Dihydroxyacetone phosphate; Glycerol 3-phosphate; Hydrogen Ion; NAD; NADH; Pentadecanoyl-CoA; PG(16:0/16:0); Phosphate; Pyrophosphate; Undecanoyl-CoA; Water

Reactions among these elements
1. Dihydroxyacetone phosphate + NADH => Glycerol 3-phosphate + NAD; enzyme: Glycerol-3-phosphate dehydrogenase [NAD(+)], cytoplasmic (Gpd1)